Glutathione metabolism - Plantactinospora sp. BC1
KEGG pathway plab00480
Organism: Plantactinospora sp. BC1 (Prokaryotes > Bacteria > Actinomycetota > Plantactinospora)
The steps and any description are KEGG's general ones. This genome's genes are matched to them by orthology.
Class: Metabolism > Metabolism of other amino acids

## Reactions
- L-Glutamate => gamma-L-Glutamyl-L-cysteine. ATP + L-Glutamate + L-Cysteine <=> ADP + Orthophosphate + gamma-L-Glutamyl-L-cysteine (R00894, EC 6.3.2.2). Catalysed by glutamate---cysteine ligase: egtA (C6361_04540); glutamate---cysteine ligase / carboxylate-amine ligase: C6361_01405, C6361_06080, C6361_14075.
- 5-Oxoproline => L-Glutamate. ATP + 5-Oxoproline + 2 H2O <=> ADP + Orthophosphate + L-Glutamate (R00251, EC 3.5.2.9). Catalysed by 5-oxoprolinase (ATP-hydrolysing) subunit A: C6361_06895.
- Glutathione => Glutathione disulfide. Hydrogen peroxide + 2 Glutathione <=> Glutathione disulfide + 2 H2O (R00274, EC 1.11.1.9). Catalysed by glutathione peroxidase: C6361_34760.
- Glutathione => Cys-Gly + L-Glutamate. Glutathione + H2O <=> Cys-Gly + L-Glutamate (R00494, EC 3.4.19.13). Catalysed by gamma-glutamyltranspeptidase / glutathione hydrolase: ggt (C6361_04100), C6361_10065.
- Cys-Gly => Glycine + L-Cysteine. Cys-Gly + H2O <=> L-Cysteine + Glycine (R00899, EC 3.4.11.1, 3.4.11.2). Catalysed by leucyl aminopeptidase: C6361_11925, C6361_35115; aminopeptidase N: pepN (C6361_30630), pepN (C6361_31755).
- Glutathione + L-Amino acid => (5-L-Glutamyl)-L-amino acid + Cys-Gly. Glutathione + L-Amino acid <=> Cys-Gly + (5-L-Glutamyl)-L-amino acid (R01262, EC 2.3.2.2). Catalysed by gamma-glutamyltranspeptidase / glutathione hydrolase: ggt, C6361_10065.
- R-S-Glutathione => R-S-Cysteinylglycine + L-Glutamate. R-S-Glutathione + H2O <=> R-S-Cysteinylglycine + L-Glutamate (R03916, EC 2.3.2.2). Catalysed by gamma-glutamyltranspeptidase / glutathione hydrolase: ggt, C6361_10065.
- R-S-Cysteinylglycine => S-Substituted L-cysteine + Glycine. R-S-Cysteinylglycine + H2O <=> S-Substituted L-cysteine + Glycine (R04951, EC 3.4.11.1, 3.4.11.2). Catalysed by leucyl aminopeptidase: C6361_11925, C6361_35115; aminopeptidase N: pepN.
- NADP+ => NADPH. Isocitrate + NADP+ <=> 2-Oxoglutarate + CO2 + NADPH + H+ (R00267, EC 1.1.1.42). Catalysed by isocitrate dehydrogenase: C6361_33245.
- NADP+ => NADPH. 6-Phospho-D-gluconate + NADP+ <=> D-Ribulose 5-phosphate + CO2 + NADPH + H+ (R01528, EC 1.1.1.44). Catalysed by 6-phosphogluconate dehydrogenase: C6361_03595, gnd (C6361_17630).
- NADP+ => NADPH. beta-D-Glucose 6-phosphate + NADP+ <=> D-Glucono-1,5-lactone 6-phosphate + NADPH + H+ (R02736, EC 1.1.1.363, 1.1.1.49). Catalysed by glucose-6-phosphate 1-dehydrogenase: C6361_24580.
- Putrescine => Spermidine. S-Adenosylmethioninamine + Putrescine <=> 5'-Methylthioadenosine + Spermidine (R01920, EC 2.5.1.16). Catalysed by spermidine synthase: C6361_02420.
- Cadaverine => Aminopropylcadaverine. S-Adenosylmethioninamine + Cadaverine <=> 5'-Methylthioadenosine + Aminopropylcadaverine (R08359, EC 2.5.1.16). Catalysed by spermidine synthase: C6361_02420.
